Beta-alanine metabolism in Escherichia coli cloneA i1
Subsystem of AGORA2 Escherichia coli cloneA i1, a genome-scale metabolic model of Escherichia coli cloneA i1, version 2.01. It holds 7 reactions and 17 genes.

1. Aminobutyraldehyde Dehydrogenase, EC 1.2.1.-, 1.2.1.19, 1.2.1.3
   4-Aminobutanal + Water + Nicotinamide adenine dinucleotide -> 4-Aminobutanoate + 2 proton + Nicotinamide adenine dinucleotide - reduced  (cytosol)
   Genes: (WP_000115979.1 or WP_000153502.1 or WP_000183977.1 or WP_001075687.1 or WP_000997840.1) or I01_RS14505 or (WP_000799948.1 or I01_RS04765 or WP_001289178.1) or I01_RS14615

2. 4-Aminobutyraldehyde:nad[c]+ oxidoreductase, EC 1.2.1.3
   4-Aminobutanal + Water + Nicotinamide adenine dinucleotide phosphate <-> 4-Aminobutanoate + 2 proton + Nicotinamide adenine dinucleotide phosphate - reduced  (cytosol)
   Genes: WP_000115979.1 or WP_000153502.1 or WP_000997840.1 or WP_001075687.1 or WP_000183977.1

3. Aspartate 1-Decarboxylase, EC 4.1.1.11, 4.1.1.15
   L-aspartate + proton -> beta-alanine + Carbon dioxide  (cytosol)
   Genes: 993513.3.138.peg

4. N-(D-1-carboxyethyl)-beta-alanine:NAD+ oxidoreductase(beta-alanine-forming)
   beta-Alanopine + Water + Nicotinamide adenine dinucleotide <-> beta-alanine + proton + Nicotinamide adenine dinucleotide - reduced + Pyruvate  (cytosol)
   Genes: I01_RS20550 or WP_000624375.1

5. N-Acetyl-beta-alanine amidohydrolase
   Water + N-Acetyl-beta-alanine <-> Acetate + beta-alanine  (cytosol)
   Genes: WP_000271154.1 or I01_RS17955

6. beta-Alanyl-CoA cmmonia-lyase
   beta-Alanyl-CoA <-> proton + Ammonium + acryloyl-CoA(4-)  (cytosol)
   Genes: WP_001230074.1 or I01_RS02190

7. Beta-Aminopropion Aldehyde:NAD+ Oxidoreductase
   beta-Aminopropion aldehyde + Water + Nicotinamide adenine dinucleotide -> beta-alanine + 2 proton + Nicotinamide adenine dinucleotide - reduced  (cytosol)
   Genes: (WP_000183977.1 or WP_001075687.1 or WP_000997840.1 or WP_000115979.1 or WP_000153502.1) or I01_RS14615